SRR9220399.asm1 (Gibbons-Lab/2021_microbiome_course_data): Inorganic polyphosphates metabolism
Organism: an organism or community that the file does not name
3 reactions and 2 genes.
The model file names no subsystems; reactions are grouped by the subsystem or pathway that their identifiers have in BiGG, VMH, KEGG or MetaCyc, so a group may be only a fragment of its pathway.

reaction | equation | compartment | EC | gene rule | PMID
IDPh_1: Inorganic diphosphatase | H2O + Diphosphate -> 2 Phosphate + H+ | cytosol | - | k141_90_44 | -
PPK50_B: Polyphosphate utilization  GDP dependent | 47 GDP + Polyphosphate 50 -> 47 GTP + Inorganic triphosphate | cytosol | - | k141_166_12 | -
PPK50r: Polyphosphate kinase  PolyP synthesis | 47 ATP + Inorganic triphosphate <-> 47 ADP + Polyphosphate 50 | cytosol | - | k141_166_12 | -

Genes: k141_90_44, k141_166_12